One subsystem of Mada85 (Talon-Jost/SynCom), a genome-scale metabolic model of an organism or community that the file does not name: 3 reactions and 1 gene.

reaction | equation | compartment | EC | gene rule | PMID
Isopentenyl-diphosphate delta3-delta2-isomerase | Isopentenyldiphosphate ⇌ DMAPP | cytosol | 5.3.3.2 | - | -
Geranyl-diphosphate:isopentenyl-diphosphate geranyltrans-transferase | Isopentenyldiphosphate + Geranyldiphosphate → PPi + H+ + Farnesyldiphosphate | cytosol | 2.5.1.10 | gnl_DSMZ_unitig_0_quiver_consensus_472378_473292 | -
Isopentenyl phosphate isomerase | Isopentenyl phosphate ⇌ DMAP | cytosol | 5.3.3.2 | - | -

Subsystem: bisabolene biosynthesis (engineered)